Cardiolipin Biosynthesis CL(i-15:0/18:0/i-19:0/25:0) (SMP0320809, PW326479)

Organism: Mus musculus
Category: Metabolite Pathway / Metabolic
Propagated by homology from PW242206

Summary
Cardiolipin (CL) is an important component of the inner mitochondrial membrane where it constitutes about 20% of the total lipid composition. It is essential for the optimal function of numerous enzymes that are involved in mitochondrial energy metabolism (Wikipedia). Cardiolipin biosynthesis occurs mainly in the mitochondria, but there also exists an alternative synthesis route for CDP-diacylglycerol that takes place in the endoplasmic reticulum. This second route may supplement this pathway. All membrane-localized enzymes are coloured dark green in the image. First, dihydroxyacetone phosphate (or glycerone phosphate) from glycolysis is used by the cytosolic enzyme glycerol-3-phosphate dehydrogenase [NAD(+)] to synthesize sn-glycerol 3-phosphate. Second, the mitochondrial outer membrane enzyme glycerol-3-phosphate acyltransferase esterifies an acyl-group to the sn-1 position of sn-glycerol 3-phosphate to form 1-acyl-sn-glycerol 3-phosphate (lysophosphatidic acid or LPA). Third, the enzyme 1-acyl-sn-glycerol-3-phosphate acyltransferase converts LPA into phosphatidic acid (PA or 1,2-diacyl-sn-glycerol 3-phosphate) by esterifying an acyl-group to the sn-2 position of the glycerol backbone. PA is then transferred to the inner mitochondrial membrane to continue cardiolipin synthesis. Fourth, magnesium-dependent phosphatidate cytidylyltransferase catalyzes the conversion of PA into CDP-diacylglycerol. Fifth, CDP-diacylglycerol--glycerol-3-phosphate 3-phosphatidyltransferase synthesizes phosphatidylglycerophosphate (PGP). Sixth, phosphatidylglycerophosphatase and protein-tyrosine phosphatase dephosphorylates PGP to form phosphatidylglycerol (PG). Last, cardiolipin synthase catalyzes the synthesis of cardiolipin by transferring a phosphatidyl group from a second CDP-diacylglycerol to PG. It requires a divalent metal cation cofactor.

Reactions among these elements
1. Dihydroxyacetone phosphate + NADH => Glycerol 3-phosphate + NAD; enzyme: Glycerol-3-phosphate dehydrogenase [NAD(+)], cytoplasmic (Gpd1)
2. Isopentadecanoyl-CoA + Glycerol 3-phosphate => Coenzyme A + LysoPA(i-15:0/0:0); enzyme: Glycerol-3-phosphate acyltransferase

Proteins
Glycerol-3-phosphate dehydrogenase [NAD(+)], cytoplasmic (Gpd1, P13707); Glycerol-3-phosphate dehydrogenase [NAD(+)], cytoplasmic (Gpd1, Q5DTS5); 1-Acyl-sn-glycerol-3-phosphate acyltransferase epsilon (Agpat5, Q9D1E8); 1-acyl-sn-glycerol-3-phosphate acyltransferase epsilon (Agpat5, Q8CGN6); Phosphatidate cytidylyltransferase 2 (Cds2, Q99L43); Phosphatidate cytidylyltransferase 2 (Cds2, Q6NSU1); CDP-diacylglycerol--glycerol-3-phosphate 3-phosphatidyltransferase, mitochondrial (Pgs1, Q8BHF7); CDP-diacylglycerol--glycerol-3-phosphate 3-phosphatidyltransferase, mitochondrial (Pgs1, Q8R4R7); Phosphatidylglycerophosphatase and protein-tyrosine phosphatase 1 (Ptpmt1, Q66GT5); Phosphatidylglycerophosphatase and protein-tyrosine phosphatase 1 (Ptpmt1, Q9D622); Glycerol-3-phosphate acyltransferase; Cardiolipin synthase

Genes in the diagram
Gpam, Crls1

Metabolites
Coenzyme A; Cytidine monophosphate; Cytidine triphosphate; Dihydroxyacetone phosphate; Glycerol 3-phosphate; Hydrogen Ion; Isopentadecanoyl-CoA; LysoPA(i-15:0/0:0); NAD; NADH; PA(i-15:0/18:0); PG(16:0/16:0); Phosphate; Pyrophosphate; Stearoyl-CoA; Water

References
PMID 3027100, PMID 3755721, PMID 3015943, PMID 1721057, PMID 16682971, PMID 16141072